# Glycerolipid metabolism - Shewanella sp. Pdp11
KEGG pathway shep00561
Organism: Shewanella sp. Pdp11 (Prokaryotes > Bacteria > other Gammaproteobacteria > Shewanella)
Projected from a reference pathway through KEGG orthologs, so not all of it need apply to this organism.
Only part of this genome's gene assignments is listed here.
Class: Metabolism > Lipid metabolism

## Reactions
- Glycerol => sn-Glycerol 3-phosphate. ATP + Glycerol <=> ADP + sn-Glycerol 3-phosphate (R00847, EC 2.7.1.30). Catalysed by glycerol kinase: glpK (AYJ58_00730).
- Acyl-[acyl-carrier protein] => Acyl phosphate. Acyl-[acyl-carrier protein] + Orthophosphate <=> Acyl phosphate + Acyl-carrier protein (R12240, EC 2.3.1.274). Catalysed by phosphate acyltransferase: AYJ58_11215.
